Energy Metabolism in an organism or community that the file does not name
Subsystem of TgondiiRH (maureencarey/paradigm), a genome-scale metabolic model of an organism or community that the file does not name. It holds 7 reactions.
The model file names no subsystems; reactions are grouped by the subsystem or pathway that their identifiers have in BiGG, VMH, KEGG or MetaCyc, so a group may be only a fragment of its pathway.

1. ATP synthase (10 protons for three ATP) (ATPS10_3)
   3 ADP [cytosol] + 10 H+ [extracellular space] + 3 Phosphate [cytosol] => 3 ATP [cytosol] + 3 H2O [cytosol] + 7 H+ [cytosol]

2. NAD-linked hydrogenase (NAD_H2), EC 1.12.1.5, 1.12.1.2
   H+ + Nicotinamide adenine dinucleotide - reduced => Hydrogen + Nicotinamide adenine dinucleotide  (cytosol)

3. Ferredoxin NADPH linked hydrogenase (HYDFDN2r)
   Ferredoxin (oxidized form 4:2) + 2 Hydrogen + Nicotinamide adenine dinucleotide phosphate => Ferredoxin (reduced form 4:2) + 3 H+ + Nicotinamide adenine dinucleotide phosphate - reduced  (cytosol)

4. Ferredoxin : nadp reductase (FRNDPR2r)
   Ferredoxin (reduced form 4:2) + H+ + Nicotinamide adenine dinucleotide - reduced + 2 Nicotinamide adenine dinucleotide phosphate => Ferredoxin (oxidized form 4:2) + Nicotinamide adenine dinucleotide + 2 Nicotinamide adenine dinucleotide phosphate - reduced  (cytosol)

5. NAD:FAD oxidoreductase (NADFADOR)
   Flavin adenine dinucleotide reduced + Ferredoxin (reduced form 4:2) + 2 Nicotinamide adenine dinucleotide => Flavin adenine dinucleotide oxidized + Ferredoxin (oxidized form 4:2) + 2 Nicotinamide adenine dinucleotide - reduced  (cytosol)

6. Menaquinone:FAD oxidoreductase (FADMQOR)
   Flavin adenine dinucleotide reduced + Menaquinone 8 => Flavin adenine dinucleotide oxidized + Menaquinol 8  (cytosol)

7. Hydrogenase (menaquinole, no proton translocation) (periplasm) (HYD4pp)
   Menaquinol 8 [cytosol] => Hydrogen [compartment p] + Menaquinone 8 [cytosol]